Sulfur relay system - Staphylococcus aureus subsp. aureus VC40
KEGG pathway suv04122
Organism: Staphylococcus aureus subsp. aureus VC40 (Prokaryotes > Bacteria > Bacilli > Staphylococcus)
The steps and any description are KEGG's general ones. This genome's genes are matched to them by orthology.
Class: Genetic Information Processing > Folding, sorting and degradation

[Interactions and regulation (reference wiring, genes placed by orthology)]
- SAVC_10215 [moaD] activates SAVC_10220 [MOCS2B].
- SAVC_07360 [iscS]/SAVC_07790 [iscS] activates SAVC_07785 [thiI].

[Genes]
- SAVC_07360: aminotransferase, class V [K04487; EC 2.8.1.7]
- SAVC_07790: aminotransferase, class V [K04487; EC 2.8.1.7]
- mnmA (SAVC_07355): tRNA-specific 2-thiouridylase MnmA [K00566; EC 2.8.1.13]
- SAVC_10220: molybdopterin converting factor, subunit 2 [K03635; EC 2.8.1.12]
- SAVC_10205: molybdenum cofactor biosynthesis protein [K03639; EC 4.1.99.22]
- SAVC_10215: molybdopterin converting factor, subunit 1 [K03636]
- SAVC_10245: molybdopterin biosynthesis protein
- moaC (SAVC_10235): molybdenum cofactor biosynthesis protein MoaC [K03637; EC 4.6.1.17]
- SAVC_10240: molybdenum cofactor biosynthesis protein [K03638; EC 2.7.7.75]
- SAVC_07785: thiamine biosynthesis protein ThiI [K03151; EC 2.8.1.4]
